# Biosynthesis of amino acids - Lacticaseibacillus pabuli
KEGG pathway lpab01230
Organism: Lacticaseibacillus pabuli (Prokaryotes > Bacteria > Bacilli > Lacticaseibacillus)
Derived from the reference map by orthology, which does not show that the pathway is active here.
Only part of this genome's gene assignments is listed here.
Class: Pathway map

Glycolysis, core module involving three-carbon compounds (module M00002, complete in this genome):
Step 1: Glycerone phosphate <=> D-Glyceraldehyde 3-phosphate. D-Glyceraldehyde 3-phosphate <=> Glycerone phosphate (R01015, EC 5.3.1.1). Catalysed by triosephosphate isomerase (TIM): tpiA (PQ472_08495).
Step 2: D-Glyceraldehyde 3-phosphate <=> 3-Phospho-D-glyceroyl phosphate. D-Glyceraldehyde 3-phosphate + Orthophosphate + NAD+ <=> 3-Phospho-D-glyceroyl phosphate + NADH + H+ (R01061, EC 1.2.1.12). Catalysed by glyceraldehyde 3-phosphate dehydrogenase (phosphorylating): gap (PQ472_08505), gap (PQ472_08845).
Step 3: 3-Phospho-D-glyceroyl phosphate <=> 3-Phospho-D-glycerate. ATP + 3-Phospho-D-glycerate <=> ADP + 3-Phospho-D-glyceroyl phosphate (R01512, EC 2.7.2.3). Catalysed by phosphoglycerate kinase: PQ472_08500.
Step 4: 3-Phospho-D-glycerate <=> 2-Phospho-D-glycerate. Reaction R01518.
Step 5: 2-Phospho-D-glycerate <=> Phosphoenolpyruvate. 2-Phospho-D-glycerate <=> Phosphoenolpyruvate + H2O (R00658, EC 4.2.1.11). Catalysed by enolase 1/2/3: eno (PQ472_08490).
Step 6: Phosphoenolpyruvate => Pyruvate. ATP + Pyruvate <=> ADP + Phosphoenolpyruvate (R00200, EC 2.7.1.40). Catalysed by pyruvate kinase: pyk (PQ472_06615).

Tryptophan biosynthesis, chorismate => tryptophan (module M00023, complete in this genome):
Step 1: Chorismate => Anthranilate. Chorismate + Ammonia <=> Anthranilate + Pyruvate + H2O (R00985, EC 4.1.3.27). Catalysed by anthranilate synthase component II: PQ472_02845. Alternatively: Chorismate + L-Glutamine <=> Anthranilate + Pyruvate + L-Glutamate (R00986, EC 4.1.3.27). Catalysed by anthranilate synthase component II: PQ472_02845.
Step 2: Anthranilate => N-(5-Phospho-D-ribosyl)anthranilate. Reaction R01073.
Step 3: N-(5-Phospho-D-ribosyl)anthranilate => 1-(2-Carboxyphenylamino)-1-deoxy-D-ribulose 5-phosphate. Reaction R03509.
Step 4: 1-(2-Carboxyphenylamino)-1-deoxy-D-ribulose 5-phosphate => Indoleglycerol phosphate. 1-(2-Carboxyphenylamino)-1-deoxy-D-ribulose 5-phosphate <=> Indoleglycerol phosphate + CO2 + H2O (R03508, EC 4.1.1.48). Catalysed by indole-3-glycerol phosphate synthase: trpC (PQ472_01275).
Step 5: Indoleglycerol phosphate => L-Tryptophan. L-Serine + Indoleglycerol phosphate <=> L-Tryptophan + D-Glyceraldehyde 3-phosphate + H2O (R02722, EC 4.2.1.20). Catalysed by tryptophan synthase alpha chain: trpA (PQ472_01265).

Formaldehyde assimilation, ribulose monophosphate pathway (module M00345, complete in this genome):
Step 1: D-Ribulose 5-phosphate + Formaldehyde <=> D-arabino-Hex-3-ulose 6-phosphate. Reaction R05338.
Step 2: D-arabino-Hex-3-ulose 6-phosphate <=> D-Fructose 6-phosphate. Reaction R05339.
Step 3: D-Fructose 6-phosphate <=> D-Fructose 1,6-bisphosphate. ATP + D-Fructose 6-phosphate <=> ADP + D-Fructose 1,6-bisphosphate (R00756, EC 2.7.1.11). Catalysed by 6-phosphofructokinase 1: pfkA (PQ472_06620).
Step 4: D-Fructose 1,6-bisphosphate <=> D-Glyceraldehyde 3-phosphate. D-Fructose 1,6-bisphosphate <=> Glycerone phosphate + D-Glyceraldehyde 3-phosphate (R01068, EC 4.1.2.13). Catalysed by fructose-bisphosphate aldolase, class II: fba (PQ472_01095).

Proline biosynthesis, glutamate => proline (module M00015, complete in this genome):
Step 1: L-Glutamate => L-Glutamyl 5-phosphate. ATP + L-Glutamate <=> ADP + L-Glutamyl 5-phosphate (R00239, EC 2.7.2.11). Catalysed by glutamate 5-kinase: proB (PQ472_05325).
Step 2: L-Glutamyl 5-phosphate => L-Glutamate 5-semialdehyde. Reaction R03313.
Step 3: L-Glutamate 5-semialdehyde => (S)-1-Pyrroline-5-carboxylate. L-Glutamate 5-semialdehyde <=> (S)-1-Pyrroline-5-carboxylate + H2O (R03314). Non-enzymatic.
Step 4: (S)-1-Pyrroline-5-carboxylate => L-Proline. L-Proline + NADP+ <=> (S)-1-Pyrroline-5-carboxylate + NADPH + H+ (R01251, EC 1.5.1.2). Catalysed by pyrroline-5-carboxylate reductase: proC (PQ472_04130).

Lysine biosynthesis, succinyl-DAP pathway, aspartate => lysine (module M00016, partly present):
Step 1: L-Aspartate => 4-Phospho-L-aspartate. Reaction R00480.
Step 2: 4-Phospho-L-aspartate => L-Aspartate 4-semialdehyde. Reaction R02291.
Step 3: L-Aspartate 4-semialdehyde => (2S,4S)-4-Hydroxy-2,3,4,5-tetrahydrodipicolinate. L-Aspartate 4-semialdehyde + Pyruvate <=> (2S,4S)-4-Hydroxy-2,3,4,5-tetrahydrodipicolinate + H2O (R10147, EC 4.3.3.7). Catalysed by 4-hydroxy-tetrahydrodipicolinate synthase: dapA (PQ472_11385).
Step 4: (2S,4S)-4-Hydroxy-2,3,4,5-tetrahydrodipicolinate => 2,3,4,5-Tetrahydrodipicolinate. 2,3,4,5-Tetrahydrodipicolinate + NAD+ + H2O <=> (2S,4S)-4-Hydroxy-2,3,4,5-tetrahydrodipicolinate + NADH + H+ (R04198, EC 1.17.1.8). Catalysed by 4-hydroxy-tetrahydrodipicolinate reductase: dapB (PQ472_11380). Alternatively: 2,3,4,5-Tetrahydrodipicolinate + NADP+ + H2O <=> (2S,4S)-4-Hydroxy-2,3,4,5-tetrahydrodipicolinate + NADPH + H+ (R04199, EC 1.17.1.8). Catalysed by 4-hydroxy-tetrahydrodipicolinate reductase: dapB.
Step 5: 2,3,4,5-Tetrahydrodipicolinate => N-Succinyl-2-L-amino-6-oxoheptanedioate. Succinyl-CoA + 2,3,4,5-Tetrahydrodipicolinate + H2O <=> CoA + N-Succinyl-2-L-amino-6-oxoheptanedioate (R04365, EC 2.3.1.117). Catalysed by 2,3,4,5-tetrahydropyridine-2,6-dicarboxylate N-succinyltransferase: dapD (PQ472_11395).
Step 6: N-Succinyl-2-L-amino-6-oxoheptanedioate => N-Succinyl-LL-2,6-diaminoheptanedioate. Reaction R04475.
Step 7: N-Succinyl-LL-2,6-diaminoheptanedioate => LL-2,6-Diaminoheptanedioate. N-Succinyl-LL-2,6-diaminoheptanedioate + H2O <=> Succinate + LL-2,6-Diaminoheptanedioate (R02734, EC 3.5.1.18). Catalysed by succinyl-diaminopimelate desuccinylase: PQ472_08865.
Step 8: LL-2,6-Diaminoheptanedioate => meso-2,6-Diaminoheptanedioate. Reaction R02735.
Step 9: meso-2,6-Diaminoheptanedioate => L-Lysine. meso-2,6-Diaminoheptanedioate <=> L-Lysine + CO2 (R00451, EC 4.1.1.20). Catalysed by diaminopimelate decarboxylase: lysA (PQ472_11400).

Shikimate pathway, phosphoenolpyruvate + erythrose-4P => chorismate (module M00022, partly present):
Step 1: Phosphoenolpyruvate + D-Erythrose 4-phosphate => 2-Dehydro-3-deoxy-D-arabino-heptonate 7-phosphate. Phosphoenolpyruvate + D-Erythrose 4-phosphate + H2O <=> 2-Dehydro-3-deoxy-D-arabino-heptonate 7-phosphate + Orthophosphate (R01826, EC 2.5.1.54). Catalysed by 3-deoxy-7-phosphoheptulonate synthase: aroF (PQ472_11300).
Step 2: 2-Dehydro-3-deoxy-D-arabino-heptonate 7-phosphate => 3-Dehydroquinate. 2-Dehydro-3-deoxy-D-arabino-heptonate 7-phosphate <=> 3-Dehydroquinate + Orthophosphate (R03083, EC 4.2.3.4). Catalysed by 3-dehydroquinate synthase: aroB (PQ472_11295).
Step 3: 3-Dehydroquinate => 3-Dehydroshikimate. 3-Dehydroquinate <=> 3-Dehydroshikimate + H2O (R03084, EC 4.2.1.10). Catalysed by 3-dehydroquinate dehydratase I: aroD (PQ472_11290).
Step 4: 3-Dehydroshikimate => Shikimate. Reaction R02413.
Step 5: Shikimate => Shikimate 3-phosphate. Reaction R02412.
Step 6: Shikimate 3-phosphate => 5-O-(1-Carboxyvinyl)-3-phosphoshikimate. Phosphoenolpyruvate + Shikimate 3-phosphate <=> Orthophosphate + 5-O-(1-Carboxyvinyl)-3-phosphoshikimate (R03460, EC 2.5.1.19). Catalysed by 3-phosphoshikimate 1-carboxyvinyltransferase: aroA (PQ472_01760).
Step 7: 5-O-(1-Carboxyvinyl)-3-phosphoshikimate => Chorismate. 5-O-(1-Carboxyvinyl)-3-phosphoshikimate <=> Chorismate + Orthophosphate (R01714, EC 4.2.3.5). Catalysed by chorismate synthase: aroC (PQ472_01755).

Pentose phosphate pathway, non-oxidative phase, fructose-6P => ribose-5P (module M00007, partly present):
Step 1: D-Fructose 6-phosphate + D-Glyceraldehyde 3-phosphate <=> D-Erythrose 4-phosphate + D-Xylulose 5-phosphate (R01067, EC 2.2.1.1). Catalysed by transketolase: tkt (PQ472_11305).
Step 2: D-Erythrose 4-phosphate + D-Fructose 6-phosphate <=> Sedoheptulose 7-phosphate + D-Glyceraldehyde 3-phosphate. Reaction R08575.
Step 3: Sedoheptulose 7-phosphate + D-Glyceraldehyde 3-phosphate <=> D-Ribose 5-phosphate + D-Xylulose 5-phosphate (R01641, EC 2.2.1.1). Catalysed by transketolase: tkt.
Step 4: D-Xylulose 5-phosphate <=> D-Ribulose 5-phosphate. D-Ribulose 5-phosphate <=> D-Xylulose 5-phosphate (R01529, EC 5.1.3.1). Catalysed by ribulose-phosphate 3-epimerase: rpe (PQ472_05450).
Step 5: D-Ribulose 5-phosphate <=> D-Ribose 5-phosphate. Reaction R01056.

Arginine biosynthesis, ornithine => arginine (module M00844, partly present):
Step 1: Carbamoyl phosphate + L-Ornithine => L-Citrulline. Carbamoyl phosphate + L-Ornithine <=> Orthophosphate + L-Citrulline (R01398, EC 2.1.3.3). Catalysed by ornithine carbamoyltransferase: argF (PQ472_08110).
Step 2: L-Citrulline + L-Aspartate => N-(L-Arginino)succinate. Reaction R01954.
Step 3: N-(L-Arginino)succinate => L-Arginine + Fumarate. N-(L-Arginino)succinate <=> Fumarate + L-Arginine (R01086, EC 4.3.2.1). Catalysed by argininosuccinate lyase: argH (PQ472_08100).

Further reactions:
- Pyruvate => (S)-2-Acetolactate. (S)-2-Acetolactate + CO2 <=> 2 Pyruvate (R00226, EC 2.2.1.6). Catalysed by acetolactate synthase I/II/III large subunit: alsS (PQ472_05815).
- 3-Methyl-2-oxobutanoic acid <=> L-Valine. L-Valine + 2-Oxoglutarate <=> 3-Methyl-2-oxobutanoic acid + L-Glutamate (R01214, EC 2.6.1.42). Catalysed by branched-chain amino acid aminotransferase: PQ472_00100.
- 2-Oxobutanoate => (S)-2-Aceto-2-hydroxybutanoate. Pyruvate + 2-Oxobutanoate <=> (S)-2-Aceto-2-hydroxybutanoate + CO2 (R08648, EC 2.2.1.6). Catalysed by acetolactate synthase I/II/III large subunit: alsS.
- (S)-3-Methyl-2-oxopentanoic acid <=> L-Isoleucine. L-Isoleucine + 2-Oxoglutarate <=> (S)-3-Methyl-2-oxopentanoic acid + L-Glutamate (R02199, EC 2.6.1.42). Catalysed by branched-chain amino acid aminotransferase: PQ472_00100.
- L-Homocysteine => L-Methionine. 5-Methyltetrahydropteroyltri-L-glutamate + L-Homocysteine <=> Tetrahydropteroyltri-L-glutamate + L-Methionine (R04405, EC 2.1.1.14). Catalysed by 5-methyltetrahydropteroyltriglutamate--homocysteine methyltransferase: metE (PQ472_10570).
- L-Methionine => S-Adenosyl-L-methionine. Orthophosphate + Diphosphate + S-Adenosyl-L-methionine <=> ATP + L-Methionine + H2O (R00177, EC 2.5.1.6). Catalysed by S-adenosylmethionine synthetase: metK (PQ472_08940).
- 3-Phosphonooxypyruvate <=> O-Phospho-L-serine. O-Phospho-L-serine + 2-Oxoglutarate <=> 3-Phosphonooxypyruvate + L-Glutamate (R04173, EC 2.6.1.52). Catalysed by phosphoserine aminotransferase: serC (PQ472_00695).
- L-Aspartate => L-Asparagine. ATP + L-Aspartate + Ammonia <=> AMP + Diphosphate + L-Asparagine (R00483, EC 6.3.1.1). Catalysed by aspartate--ammonia ligase: asnA (PQ472_03490).
- L-Glutamate => L-Glutamine. ATP + L-Glutamate + Ammonia <=> ADP + Orthophosphate + L-Glutamine (R00253, EC 6.3.1.2). Catalysed by glutamine synthetase: glnA (PQ472_04980).
- (S)-1-Pyrroline-5-carboxylate => L-Proline. L-Proline + NAD+ <=> (S)-1-Pyrroline-5-carboxylate + NADH + H+ (R01248, EC 1.5.1.2). Catalysed by pyrroline-5-carboxylate reductase: proC.
- L-Leucine <=> 4-Methyl-2-oxopentanoate. L-Leucine + 2-Oxoglutarate <=> 4-Methyl-2-oxopentanoate + L-Glutamate (R01090, EC 2.6.1.42). Catalysed by branched-chain amino acid aminotransferase: PQ472_00100.

Modules complete in this genome:
- Tryptophan biosynthesis, chorismate => tryptophan (M00023)
- Formaldehyde assimilation, ribulose monophosphate pathway (M00345)
- Glycolysis, core module involving three-carbon compounds (M00002)
- Proline biosynthesis, glutamate => proline (M00015)
